One subsystem of Ruminococcus sp. 5_1_39BFAA (cgj-tang/MAMBO_MCMC_run), a genome-scale metabolic model of Ruminococcus sp. 5: 11 reactions and 13 genes.
The model file names no subsystems; reactions are grouped by the subsystem or pathway that their identifiers have in BiGG, VMH, KEGG or MetaCyc, so a group may be only a fragment of its pathway.

1. adenylate kinase (dTTP)
   AMP + dTTP <-> ADP + dTDP  (cytosol)
   Genes: 457412.4.peg.2821

2. adenylate kinase (dUTP)
   AMP + dUTP <-> ADP + dUDP  (cytosol)
   Genes: 457412.4.peg.2821

3. ATP:dUMP phosphotransferase, EC 3.2.1.18
   ATP + dUMP <-> ADP + dUDP  (cytosol)
   Genes: 0000000.0.peg.2952

4. adenylate kinase (CTP)
   AMP + CTP <-> ADP + CDP  (cytosol)
   Genes: 457412.4.peg.2821

5. adenylate kinase (dATP)
   AMP + dATP <-> ADP + dADP  (cytosol)
   Genes: 457412.4.peg.2821

6. ATP:AMP phosphotransferase Purine metabolism EC:2.7.4.11
   ATP + dAMP(2-) <-> ADP + dADP  (cytosol)
   Genes: 0000000.0.peg.2821

7. adenylate kinase (dCTP)
   AMP + dCTP <-> ADP + dCDP  (cytosol)
   Genes: 457412.4.peg.2821

8. adenylate kinase (dGTP)
   AMP + dGTP <-> ADP + dGDP  (cytosol)
   Genes: 457412.4.peg.2821

9. ITPcytidine 5-phosphotransferase, EC 2.7.4.14
   Cytidine + ITP(3-) -> CMP + H+ + IDP(3-)  (cytosol)
   Genes: 0000000.0.peg.119 or 0000000.0.peg.2354 or 0000000.0.peg.2446 or 0000000.0.peg.2472 or 0000000.0.peg.2516 or 0000000.0.peg.2954 or 0000000.0.peg.3002 or 0000000.0.peg.811 or 0000000.0.peg.978

10. UTPcytidine 5-phosphotransferase, EC 2.7.1.48
   Cytidine + UTP -> CMP + H+ + UDP  (cytosol)
   Genes: 0000000.0.peg.2936

11. Uridine triphosphate:AMP phosphotransferase, EC 2.7.4.10
   AMP + UTP <-> ADP + UDP  (cytosol)
   Genes: 457412.4.peg.2821

Subsystem: Nucleotide interconversion